Cardiolipin Biosynthesis CL(18:2(9Z,12Z)/18:4(6Z,9Z,12Z,15Z)/20:2(11Z,14Z)/18:1(9Z)) (SMP0243835)

Organism: Homo sapiens
Category: Metabolite Pathway / Metabolic

Summary:
Cardiolipin (CL) is an important component of the inner mitochondrial membrane where it constitutes about 20% of the total lipid composition. It is essential for the optimal function of numerous enzymes that are involved in mitochondrial energy metabolism (Wikipedia). Cardiolipin biosynthesis occurs mainly in the mitochondria, but there also exists an alternative synthesis route for CDP-diacylglycerol that takes place in the endoplasmic reticulum. This second route may supplement this pathway. All membrane-localized enzymes are coloured dark green in the image. First, dihydroxyacetone phosphate (or glycerone phosphate) from glycolysis is used by the cytosolic enzyme glycerol-3-phosphate dehydrogenase [NAD(+)] to synthesize sn-glycerol 3-phosphate. Second, the mitochondrial outer membrane enzyme glycerol-3-phosphate acyltransferase esterifies an acyl-group to the sn-1 position of sn-glycerol 3-phosphate to form 1-acyl-sn-glycerol 3-phosphate (lysophosphatidic acid or LPA). Third, the enzyme 1-acyl-sn-glycerol-3-phosphate acyltransferase converts LPA into phosphatidic acid (PA or 1,2-diacyl-sn-glycerol 3-phosphate) by esterifying an acyl-group to the sn-2 position of the glycerol backbone. PA is then transferred to the inner mitochondrial membrane to continue cardiolipin synthesis. Fourth, magnesium-dependent phosphatidate cytidylyltransferase catalyzes the conversion of PA into CDP-diacylglycerol. Fifth, CDP-diacylglycerol--glycerol-3-phosphate 3-phosphatidyltransferase synthesizes phosphatidylglycerophosphate (PGP). Sixth, phosphatidylglycerophosphatase and protein-tyrosine phosphatase dephosphorylates PGP to form phosphatidylglycerol (PG). Last, cardiolipin synthase catalyzes the synthesis of cardiolipin by transferring a phosphatidyl group from a second CDP-diacylglycerol to PG. It requires a divalent metal cation cofactor.

Reactions among these elements:
1. Dihydroxyacetone phosphate + NADH => Glycerol 3-phosphate + NAD; enzyme: Glycerol-3-phosphate dehydrogenase [NAD(+)], cytoplasmic (GPD1)
2. Linoleoyl-CoA + Glycerol 3-phosphate => Coenzyme A + LysoPA(18:2(9Z,12Z)/0:0); enzyme: Glycerol-3-phosphate acyltransferase (GPAM), glycerol-3-phosphate acyltransferase
3. LysoPA(18:2(9Z,12Z)/0:0) + Stearidonoyl-CoA => Coenzyme A + PA(18:2(9Z,12Z)/18:4(6Z,9Z,12Z,15Z)); enzyme: 1-Acyl-sn-glycerol-3-phosphate acyltransferase epsilon

Proteins:
Glycerol-3-phosphate dehydrogenase [NAD(+)], cytoplasmic (GPD1, P21695); 1-Acyl-sn-glycerol-3-phosphate acyltransferase epsilon (AGPAT5, Q9NUQ2); Phosphatidate cytidylyltransferase 2 (CDS2, O95674); CDP-diacylglycerol--glycerol-3-phosphate 3-phosphatidyltransferase, mitochondrial (PGS1, Q32NB8); Phosphatidylglycerophosphatase and protein-tyrosine phosphatase 1 (PTPMT1, Q8WUK0); Cardiolipin synthase (CRLS1, Q9UJA2); Glycerol-3-phosphate acyltransferase

Genes in the diagram:
GPAM

Metabolites:
Coenzyme A; Cytidine monophosphate; Cytidine triphosphate; Dihydroxyacetone phosphate; Glycerol 3-phosphate; Hydrogen Ion; Linoleoyl-CoA; LysoPA(18:2(9Z,12Z)/0:0); NAD; NADH; PA(18:2(9Z,12Z)/18:4(6Z,9Z,12Z,15Z)); PG(16:0/16:0); Phosphate; Pyrophosphate; Stearidonoyl-CoA; Water

References:
PMID 16678169, PMID 21173190, PMID 22409430, PMID 18238778, PMID 24549054, PMID 7772607, PMID 14702039, PMID 17974005